iAO358 (areias03/tmCOM): Galactose metabolism
Organism: an organism or community that the file does not name
10 reactions.

1. galM (galM_1)
   D-galactose <=> beta-D-galactose  (cytoplasm)

2. galK (galK_1)
   ATP + D-galactose => ADP + alpha-D-galactose 1-phosphate  (cytoplasm)

3. galT (galT_1)
   alpha-D-galactose 1-phosphate + UTP => UDP-galactose + diphosphate  (cytoplasm)

4. ycbD (ycbD_1)
   UDP-galactose <=> UDP-glucose  (cytoplasm)

5. galE (galE_1)
   UDP-galactose <=> UDP-glucose  (cytoplasm)

6. hasC (hasC_1)
   UTP + D-glucose 1-phosphate <=> diphosphate + UDP-glucose  (cytoplasm)

7. unk (unk_10)
   D-galactose 6-phosphate <=> D-tagatose 6-phosphate  (cytoplasm)

8. lacC (lacC_1)
   ATP + D-tagatose 6-phosphate <=> D-tagatose 1,6-bisphosphate + ADP  (cytoplasm)

9. unk (unk_11)
   D-tagatose 1,6-bisphosphate <=> glycerone phosphate + D-glyceraldehyde 3-phosphate  (cytoplasm)

10. femD (femD_1)
   D-glucose 1-phosphate <=> D-glucose 6-phosphate  (cytoplasm)